A KEGG organism pathway
Organism: Leptolyngbya sp. 15MV (Prokaryotes > Bacteria > Cyanobacteriota > Leptolyngbya)
The steps and any description are KEGG's general ones. This genome's genes are matched to them by orthology.
Only part of this genome's gene assignments is listed here.

Genes:
  secF (J4558_14355): preprotein translocase subunit SecF [K03074]
  secG (J4558_02615): preprotein translocase subunit SecG [K03075]
  secY (J4558_09105): preprotein translocase subunit SecY [K03076]
  secY (J4558_12275): preprotein translocase subunit SecY [K03076]
  tatB (J4558_00980): sec-independent protein translocase protein TatB [K03117]
  tatC (J4558_00985): sec-independent protein translocase protein TatC [K03118]
  tatC (J4558_10340): sec-independent protein translocase protein TatC [K03118]
  virB11 (J4558_22930): type IV secretion system protein VirB11 [K03196; EC 7.4.2.8]
  yajC (J4558_06735): preprotein translocase subunit YajC [K03210]
  yajC (J4558_23360): preprotein translocase subunit YajC [K03210]
  yidC (J4558_10545): YidC/Oxa1 family membrane protein insertase [K03217]
  vgrG (J4558_14515): type VI secretion system secreted protein VgrG [K11904]
  vgrG (J4558_22335): type VI secretion system secreted protein VgrG [K11904]

This pathway is Bacterial secretion system - Leptolyngbya sp. 15MV.
KEGG pathway lepv03070
Class: Environmental Information Processing > Membrane transport
